One subsystem of AGORA2 Lysinibacillus fusiformis ZB2, a genome-scale metabolic model of Lysinibacillus fusiformis ZB2, version 2.01: 8 reactions and 17 genes.
Reactions are grouped by the subsystem they have in other AGORA2 strains.

reaction | equation | compartment | EC | gene rule | PMID
(R)-3-Hydroxybutanoate:NAD+ oxidoreductase | (R)-3-hydroxybutyrate + NAD+ <=> Acetoacetate + H+ + NADH | cytoplasm | 1.1.1.30 | g.25748.CDS.1513 or g.25748.CDS.230 | -
R R butanediol dehydrogenase | R R 2 3 Butanediol + NAD+ <=> (R)-Acetoin + H+ + NADH | cytoplasm | 1.1.1.4 | g.25748.CDS.324 | -
Hydroxymethylglutaryl-CoA lyase | Hydroxymethylglutaryl-CoA => Acetoacetate + Acetyl-CoA | cytoplasm | 4.1.3.4 | g.25748.CDS.3788 or g.25748.CDS.2531 | -
malate decarboxylating oxidoreductase (decarboxylating) | D-Malate + NAD+ => CO2 + NADH + Pyruvate | cytoplasm | 1.1.1.83 | (g.25748.CDS.4443 or g.25748.CDS.2969) and (g.25748.CDS.4443 or g.25748.CDS.2969) | -
acetoacetyl-CoA reductase reversible | Acetoacetyl-CoA + H+ + NADPH => (S)-3-hydroxybutanoyl-CoA(4-) + NADP+ | cytoplasm | - | g.25748.CDS.3283 or g.25748.CDS.1985 or g.25748.CDS.1985 or g.25748.CDS.3283 | -
(S,S)-Butane-2,3-diol:NAD+ oxidoreductase | (S,S)-2,3-Butanediol + NAD+ <=> (S)-Acetoin + H+ + NADH | cytoplasm | 1.1.1.76 | g.25748.CDS.324 | -
acyl-CoA dehydrogenase (butanoyl-CoA) | crotonoyl-CoA(4-) + H+ + NADH <=> Butanoyl-CoA + NAD+ | cytoplasm | 1.3.8.1 | g.25748.CDS.2354 or g.25748.CDS.2130 or g.25748.CDS.2298 or g.25748.CDS.3556 or g.25748.CDS.2980 or g.25748.CDS.2416 | -
acyl-CoA dehydrogenase (butanoyl-CoA) | Butanoyl-CoA + FAD => crotonoyl-CoA(4-) + FADH2 | cytoplasm | - | g.25748.CDS.2953 or g.25748.CDS.3320 | -

Genes: g.25748.CDS.2354, g.25748.CDS.2130, g.25748.CDS.2298, g.25748.CDS.3556, g.25748.CDS.2980, g.25748.CDS.2416, g.25748.CDS.2953, g.25748.CDS.3320, g.25748.CDS.1513, g.25748.CDS.230, g.25748.CDS.324, g.25748.CDS.3788, g.25748.CDS.2531, g.25748.CDS.4443, g.25748.CDS.2969, g.25748.CDS.3283, g.25748.CDS.1985

Subsystem: Butanoate metabolism